SRR9274822.asm1 (Gibbons-Lab/2021_microbiome_course_data): ATP-driven transport
Organism: an organism or community that the file does not name
12 reactions and 14 genes.
The model file names no subsystems; reactions are grouped by the subsystem or pathway that their identifiers have in BiGG, VMH, KEGG or MetaCyc, so a group may be only a fragment of its pathway.

- L-Arginine [extracellular space] + ATP [cytosol] + H2O [cytosol] → ADP [cytosol] + L-Arginine [cytosol] + H+ [cytosol] + Phosphate [cytosol]. L-arginine transport via ABC system (EC 3.6.3.21), encoded by k141_43_34 or k141_61_123 or k141_61_177 or (k141_43_33 and k141_61_123) or (k141_43_33 and k141_61_123 and k141_61_124).
- L-Asparagine [extracellular space] + ATP [cytosol] + H2O [cytosol] → ADP [cytosol] + L-Asparagine [cytosol] + H+ [cytosol] + Phosphate [cytosol]. L-asparagine transport via ABC system, encoded by k141_43_34 or k141_61_123 or k141_61_177.
- ATP [cytosol] + Glycine [extracellular space] + H2O [cytosol] → ADP [cytosol] + Glycine [cytosol] + H+ [cytosol] + Phosphate [cytosol]. Glycine transport via ABC system, encoded by k141_43_34 or k141_61_123 or k141_61_177.
- ATP [cytosol] + H2O [cytosol] + L-Lysine [extracellular space] → ADP [cytosol] + H+ [cytosol] + L-Lysine [cytosol] + Phosphate [cytosol]. L-lysine transport via ABC system (EC 3.6.3.21), encoded by k141_43_34 or k141_61_123 or k141_61_177 or k141_61_180.
- ATP [cytosol] + H2O [cytosol] + Sodium [extracellular space] → ADP [cytosol] + H+ [cytosol] + Sodium [cytosol] + Phosphate [cytosol]. NAabc, encoded by k141_56_108 or k141_62_154.
- ATP [cytosol] + H2O [cytosol] + Nitrate [extracellular space] → ADP [cytosol] + H+ [cytosol] + Nitrate [cytosol] + Phosphate [cytosol]. NO3abc, encoded by k141_61_205.
- ATP [cytosol] + H2O [cytosol] + L-Phenylalanine [extracellular space] → ADP [cytosol] + H+ [cytosol] + L-Phenylalanine [cytosol] + Phosphate [cytosol]. PHEabc, encoded by k141_43_34 or k141_61_123 or k141_61_177.
- ATP [cytosol] + H2O [cytosol] + Raffinose [extracellular space] → ADP [cytosol] + H+ [cytosol] + Phosphate [cytosol] + Raffinose [cytosol]. Raffinose transport via ABC system (import), encoded by k141_62_117.
- ATP [cytosol] + H2O [cytosol] + L-Serine [extracellular space] → ADP [cytosol] + H+ [cytosol] + Phosphate [cytosol] + L-Serine [cytosol]. L-serine transport via ABC system, encoded by k141_43_34 or k141_61_123 or k141_61_177.
- ATP [cytosol] + H2O [cytosol] + L-Threonine [extracellular space] → ADP [cytosol] + H+ [cytosol] + Phosphate [cytosol] + L-Threonine [cytosol]. L-threonine transport via ABC system, encoded by k141_43_34 or k141_61_123 or k141_61_177 or (k141_62_199 and k141_62_200 and k141_62_201 and k141_62_202).
- ATP [cytosol] + H2O [cytosol] + L-Tryptophan [extracellular space] → ADP [cytosol] + H+ [cytosol] + Phosphate [cytosol] + L-Tryptophan [cytosol]. TRPabc, encoded by k141_43_34 or k141_61_123 or k141_61_177.
- ATP [cytosol] + H2O [cytosol] + L-Tyrosine [extracellular space] → ADP [cytosol] + H+ [cytosol] + Phosphate [cytosol] + L-Tyrosine [cytosol]. TYRabc, encoded by k141_43_34 or k141_61_123 or k141_61_177.